Sesquiterpenoid and triterpenoid biosynthesis in Bacillus thuringiensis HD-789
Subsystem of Path2Models BMID000000142206, a genome-scale metabolic model of Bacillus thuringiensis HD-789. It holds 2 reactions and 1 gene.
The model assigns no subsystems; reactions are grouped by the KEGG pathway of their KEGG reaction, so a group may be only a fragment of its pathway. Arrows are two-way because the pipeline did not curate directions.

1. squalene mutase (cyclizing), EC 5.4.99.17
   squalene <-> hop-22(29)-ene  (intracellular)
   Genes: BTF1_15540

2. squalene mutase (cyclizing), EC 4.2.1.129, 5.4.99.17
   H2O + squalene <-> hopan-22-ol  (intracellular)
   Genes: BTF1_15540